# Metabolic pathways - Pollutimonas sp. M17 (part 6 of 8)
KEGG pathway poll01100
Organism: Pollutimonas sp. M17 (Prokaryotes > Bacteria > Betaproteobacteria > Pollutimonas)
Derived from the reference map by orthology, which does not show that the pathway is active here.

## Further reactions
- (S)-Malate <=> Pyruvate + CO2. (S)-Malate + NADP+ <=> Pyruvate + CO2 + NADPH + H+ (R00216, EC 1.1.1.40). Catalysed by malate dehydrogenase (oxaloacetate-decarboxylating)(NADP+): OEG81_12145, OEG81_13750, OEG81_13965.
- 1-Acyl-sn-glycerol 3-phosphate <=> Phosphatidate. Phosphatidate + CoA <=> 1-Acyl-sn-glycerol 3-phosphate + Acyl-CoA (R02241, EC 2.3.1.51). Catalysed by 1-acyl-sn-glycerol-3-phosphate acyltransferase: OEG81_02730, OEG81_04145.
- 2,5-Dioxopentanoate <=> 2-Oxoglutarate. 2,5-Dioxopentanoate + NADP+ + H2O <=> 2-Oxoglutarate + NADPH + H+ (R00264, EC 1.2.1.3). Catalysed by aldehyde dehydrogenase (NAD+): OEG81_00810, OEG81_03230, OEG81_13710.
- (S)-1-Pyrroline-5-carboxylate <=> L-Proline. L-Proline + NAD+ <=> (S)-1-Pyrroline-5-carboxylate + NADH + H+ (R01248, EC 1.5.1.2). Catalysed by pyrroline-5-carboxylate reductase: proC.
- Prephenate <=> 3-(4-Hydroxyphenyl)pyruvate. Prephenate + NAD+ <=> 3-(4-Hydroxyphenyl)pyruvate + CO2 + NADH + H+ (R01728, EC 1.3.1.12). Catalysed by prephenate dehydrogenase: OEG81_11050.
- Succinate semialdehyde <=> Succinate. Succinate semialdehyde + NAD+ + H2O <=> Succinate + NADH + H+ (R00713, EC 1.2.1.16). Catalysed by succinate-semialdehyde dehydrogenase / glutarate-semialdehyde dehydrogenase: OEG81_11995, OEG81_14230, OEG81_17495, OEG81_17730.
- Succinate semialdehyde <=> Succinate. Succinate semialdehyde + NADP+ + H2O <=> Succinate + NADPH + H+ (R00714, EC 1.2.1.16, 1.2.1.79). Catalysed by succinate-semialdehyde dehydrogenase / glutarate-semialdehyde dehydrogenase: OEG81_11995, OEG81_14230, OEG81_17495, OEG81_17730.
- Prephenate <=> L-Arogenate. Oxaloacetate + L-Arogenate <=> L-Aspartate + Prephenate (R01731, EC 2.6.1.57). Catalysed by aromatic-amino-acid transaminase: OEG81_07835.
- L-Ornithine <=> D-Ornithine (R00672, EC 5.1.1.10). Catalysed by amino-acid racemase: OEG81_07970.
- L-Arogenate <=> L-Phenylalanine. L-Arogenate <=> L-Phenylalanine + H2O + CO2 (R00691, EC 4.2.1.51, 4.2.1.91). Catalysed by cyclohexadienyl dehydratase: OEG81_08160; chorismate mutase / prephenate dehydratase: pheA.
- Starch <=> D-Glucose 1-phosphate. Starch + Orthophosphate <=> Amylose + D-Glucose 1-phosphate (R02111, EC 2.4.1.1). Catalysed by 4-alpha-glucanotransferase: malQ (OEG81_16595).
- D-Glucose 1-phosphate <=> D-Glucose 6-phosphate (R08639, EC 5.4.2.2). Catalysed by phosphomannomutase / phosphoglucomutase: OEG81_14370.
- Thiosulfate <=> Tetrathionate. 2 Thiosulfate + 2 Ferricytochrome c <=> Tetrathionate + 2 Ferrocytochrome c (R00029, EC 1.8.2.2). Catalysed by thiosulfate dehydrogenase: OEG81_09000.
- Hexadecanoic acid <=> Palmitoyl-CoA. ATP + Hexadecanoic acid + CoA <=> AMP + Palmitoyl-CoA + Diphosphate (R01280, EC 6.2.1.3). Catalysed by long-chain-fatty-acid---CoA ligase: OEG81_16530, OEG81_17745.
- Ubiquinone + NADH + H+ => Ubiquinol + NAD+. Ubiquinone + NADH + H+ + 4 H+ <=> Ubiquinol + NAD+ + 4 H+ (R11945, EC 7.1.1.2). Catalysed by NADH-quinone oxidoreductase subunit E: nuoE (OEG81_12440); NADH-quinone oxidoreductase subunit F: nuoF (OEG81_12435); NADH-quinone oxidoreductase subunit G: nuoG (OEG81_12430); NADH-quinone oxidoreductase subunit H: nuoH (OEG81_12425); NADH-quinone oxidoreductase subunit I: nuoI (OEG81_12420); NADH-quinone oxidoreductase subunit J: OEG81_12415; NADH-quinone oxidoreductase subunit K: nuoK (OEG81_12410); NADH-quinone oxidoreductase subunit L: nuoL (OEG81_12405); NADH-quinone oxidoreductase subunit M: OEG81_12400; NADH-quinone oxidoreductase subunit N: nuoN (OEG81_12395).
- D-Ribose 5-phosphate <=> 5-Phospho-alpha-D-ribose 1-diphosphate. ATP + D-Ribose 5-phosphate <=> AMP + 5-Phospho-alpha-D-ribose 1-diphosphate (R01049, EC 2.7.6.1). Catalysed by ribose-phosphate pyrophosphokinase: OEG81_14295.
- 2-Oxoadipate <=> Glutaryl-CoA. 2-Oxoadipate + CoA + NAD+ <=> Glutaryl-CoA + CO2 + NADH + H+ (R01933, EC 1.2.1.-). Catalysed by dihydrolipoyl dehydrogenase: lpdA, OEG81_08600; 2-oxoglutarate dehydrogenase E2 component (dihydrolipoamide succinyltransferase): odhB.
- (2S)-3-Sulfolactaldehyde <=> (2S)-2,3-Dihydroxypropane-1-sulfonate. (2S)-2,3-Dihydroxypropane-1-sulfonate + NAD+ <=> (2S)-3-Sulfolactaldehyde + NADH + H+ (R10719, EC 1.1.1.373). Catalysed by 4-hydroxybutyrate dehydrogenase / sulfolactaldehyde 3-reductase: OEG81_00905.
- Malonyl-[acyl-carrier protein] + Hexadecanoyl-[acp] <=> 3-Oxostearoyl-[acp]. Hexadecanoyl-[acp] + Malonyl-[acyl-carrier protein] <=> 3-Oxostearoyl-[acp] + Acyl-carrier protein + CO2 (R07762, EC 2.3.1.179). Catalysed by 3-oxoacyl-[acyl-carrier-protein] synthase II: fabF.
- 3-Oxostearoyl-[acp] <=> (3R)-3-Hydroxyoctadecanoyl-[acyl-carrier protein]. 3-Oxostearoyl-[acp] + NADPH + H+ <=> (3R)-3-Hydroxyoctadecanoyl-[acyl-carrier protein] + NADP+ (R07763, EC 1.1.1.100). Catalysed by 3-oxoacyl-[acyl-carrier protein] reductase: OEG81_01380, fabG, OEG81_04365, OEG81_07275, OEG81_07310, OEG81_14470, OEG81_16555, OEG81_17005, OEG81_17260.
- (3R)-3-Hydroxyoctadecanoyl-[acyl-carrier protein] <=> (2E)-Octadecenoyl-[acp]. (3R)-3-Hydroxyoctadecanoyl-[acyl-carrier protein] <=> (2E)-Octadecenoyl-[acp] + H2O (R07764, EC 2.3.1.-, 4.2.1.-). Catalysed by 3-hydroxyacyl-[acyl-carrier-protein] dehydratase: fabZ.
- (2E)-Octadecenoyl-[acp] <=> Octadecanoyl-[acyl-carrier protein]. (2E)-Octadecenoyl-[acp] + NADH + H+ <=> Octadecanoyl-[acyl-carrier protein] + NAD+ (R07765, EC 1.3.1.9). Catalysed by enoyl-[acyl-carrier protein] reductase I: fabI.
- Retinol <=> Retinal. Retinol + NAD+ <=> Retinal + NADH + H+ (R02124, EC 1.1.1.1). Catalysed by S-(hydroxymethyl)glutathione dehydrogenase / alcohol dehydrogenase: OEG81_17375.
- CoA <=> Acyl-carrier protein. CoA + Apo-[acyl-carrier protein] <=> Adenosine 3',5'-bisphosphate + Acyl-carrier protein (R01625, EC 2.7.8.7, 2.7.8.-). Catalysed by holo-[acyl-carrier protein] synthase: acpS (OEG81_10815); 4'-phosphopantetheinyl transferase: OEG81_06175.
- Acetyl-CoA <=> Malonyl-CoA. Malonyl-CoA <=> Acetyl-CoA + CO2 (R00233, EC 4.1.1.9). Catalysed by malonyl-CoA decarboxylase: OEG81_04755.
- Acetoacetyl-CoA <=> (S)-3-Hydroxybutanoyl-CoA. (S)-3-Hydroxybutanoyl-CoA + NADP+ <=> Acetoacetyl-CoA + NADPH + H+ (R01976, EC 1.1.1.157). Catalysed by 3-hydroxybutyryl-CoA dehydrogenase: OEG81_02390, OEG81_05155.
- (R)-3-Hydroxybutanoyl-CoA <=> Poly-beta-hydroxybutyrate. n (R)-3-Hydroxybutanoyl-CoA <=> Poly-beta-hydroxybutyrate + n CoA (R04254, EC 2.3.1.304). Catalysed by poly[(R)-3-hydroxyalkanoate] polymerase subunit PhaC: phaC (OEG81_12085).
- Poly-beta-hydroxybutyrate <=> (R)-3-((R)-3-Hydroxybutanoyloxy)butanoate. Poly-beta-hydroxybutyrate + H2O <=> Poly[(R)-3-hydroxybutanoate]x + (R)-3-((R)-3-Hydroxybutanoyloxy)butanoate (R05118, EC 3.1.1.75). Catalysed by poly(3-hydroxybutyrate) depolymerase: phaZ (OEG81_05425).
- 3-Oxopropanoate <=> beta-Alanine. L-Alanine + 3-Oxopropanoate <=> Pyruvate + beta-Alanine (R00907, EC 2.6.1.18). Catalysed by beta-alanine--pyruvate transaminase: OEG81_14460.
- Methylmalonate <=> (R)-Methylmalonyl-CoA. Methylmalonate + CoA + ATP <=> (R)-Methylmalonyl-CoA + AMP + Diphosphate (R03383, EC 6.2.1.-). Catalysed by malonyl-CoA/methylmalonyl-CoA synthetase: OEG81_04765.
- Propanoyl-CoA <=> 2-Methylacetoacetyl-CoA. Propanoyl-CoA + Acetyl-CoA <=> CoA + 2-Methylacetoacetyl-CoA (R00927, EC 2.3.1.16). Catalysed by acetyl-CoA acyltransferase: OEG81_00855.
- Propanoyl-CoA <=> Enzyme N6-(S-propyldihydrolipoyl)lysine. Propanoyl-CoA + Enzyme N6-(dihydrolipoyl)lysine <=> CoA + Enzyme N6-(S-propyldihydrolipoyl)lysine (R10998, EC 2.3.1.168). Catalysed by 2-oxoisovalerate dehydrogenase E2 component (dihydrolipoyl transacylase): OEG81_08070.
- 2-Chloro-3-oxoadipate <=> 2,5-Dichloro-4-oxohex-2-enedioate. 2,5-Dichloro-4-oxohex-2-enedioate + 2 NADH + 2 H+ <=> 2-Chloro-3-oxoadipate + Hydrochloric acid + 2 NAD+ (R06848, EC 1.3.1.32). Catalysed by maleylacetate reductase: OEG81_15190.
- 2,5-Dichloro-4-oxohex-2-enedioate <=> 2,5-Dichloro-carboxymethylenebut-2-en-4-olide. 2,5-Dichloro-carboxymethylenebut-2-en-4-olide + H2O <=> 2,5-Dichloro-4-oxohex-2-enedioate (R06835, EC 3.1.1.45). Catalysed by carboxymethylenebutenolidase: OEG81_11980, OEG81_17445.
- L-Glutamate <=> L-Glutamine. L-Glutamine + H2O <=> L-Glutamate + Ammonia (R00256, EC 6.3.5.5). Catalysed by carbamoyl-phosphate synthase large subunit: carB; carbamoyl-phosphate synthase small subunit: carA.
- 2-Oxoglutarate <=> L-Glutamate. 2 L-Glutamate + NADP+ <=> L-Glutamine + 2-Oxoglutarate + NADPH + H+ (R00114, EC 1.4.1.13). Catalysed by glutamate synthase (NADPH) large chain: OEG81_00840; glutamate synthase (NADPH) small chain: OEG81_00835.
- L-Glutamate <=> (S)-1-Pyrroline-5-carboxylate. (S)-1-Pyrroline-5-carboxylate + NAD+ + 2 H2O <=> L-Glutamate + NADH + H+ (R00707, EC 1.2.1.88). Catalysed by RHH-type transcriptional regulator, proline utilization regulon repressor / proline dehydrogenase / delta 1-pyrroline-5-carboxylate dehydrogenase: putA.
- 2-Oxoglutarate <=> L-Glutamate. L-Glutamate + NAD+ + H2O <=> 2-Oxoglutarate + Ammonia + NADH + H+ (R00243, EC 1.4.1.3). Catalysed by glutamate dehydrogenase (NAD(P)+): OEG81_16585.
- 2-Hydroxy-3-oxopropanoate <=> 2-Dehydro-3-deoxy-D-glucarate. 2-Hydroxy-3-oxopropanoate + Pyruvate <=> 2-Dehydro-3-deoxy-D-glucarate (R03277, EC 4.1.2.20). Catalysed by 2-dehydro-3-deoxyglucarate aldolase: OEG81_15645.
- L-erythro-4-Hydroxyglutamate <=> L-1-Pyrroline-3-hydroxy-5-carboxylate. L-1-Pyrroline-3-hydroxy-5-carboxylate + NAD+ + 2 H2O <=> L-erythro-4-Hydroxyglutamate + NADH + H+ (R04444, EC 1.2.1.88). Catalysed by RHH-type transcriptional regulator, proline utilization regulon repressor / proline dehydrogenase / delta 1-pyrroline-5-carboxylate dehydrogenase: putA.
- L-erythro-4-Hydroxyglutamate <=> L-1-Pyrroline-3-hydroxy-5-carboxylate. L-1-Pyrroline-3-hydroxy-5-carboxylate + NADP+ + 2 H2O <=> L-erythro-4-Hydroxyglutamate + NADPH + H+ (R04445, EC 1.2.1.88). Catalysed by RHH-type transcriptional regulator, proline utilization regulon repressor / proline dehydrogenase / delta 1-pyrroline-5-carboxylate dehydrogenase: putA.
- L-erythro-4-Hydroxyglutamate <=> L-4-Hydroxyglutamate semialdehyde. L-erythro-4-Hydroxyglutamate + NADH + H+ <=> L-4-Hydroxyglutamate semialdehyde + NAD+ + H2O (R05051, EC 1.2.1.88). Catalysed by RHH-type transcriptional regulator, proline utilization regulon repressor / proline dehydrogenase / delta 1-pyrroline-5-carboxylate dehydrogenase: putA.
- (4R)-4-Hydroxy-2-oxoglutarate <=> L-erythro-4-Hydroxyglutamate. D-Aspartate + (4R)-4-Hydroxy-2-oxoglutarate <=> Oxaloacetate + L-erythro-4-Hydroxyglutamate (R05053, EC 2.6.1.21). Catalysed by D-alanine transaminase: OEG81_01610.
- Glyoxylate <=> Glycolate. Glycolate + Acceptor <=> Glyoxylate + Reduced acceptor (R00476, EC 1.1.99.14). Catalysed by glycolate dehydrogenase FAD-linked subunit: OEG81_11400; glycolate dehydrogenase FAD-binding subunit: glcE; glycolate dehydrogenase iron-sulfur subunit: glcF.
- L-Serine + Glyoxylate <=> Glycine + Hydroxypyruvate. L-Serine + Pyruvate <=> Hydroxypyruvate + L-Alanine (R00585, EC 2.6.1.51). Catalysed by alanine-glyoxylate transaminase / serine-glyoxylate transaminase / serine-pyruvate transaminase: OEG81_11570.
- Hydroxypyruvate <=> 2-Hydroxy-3-oxopropanoate (R01394, EC 5.3.1.22). Catalysed by hydroxypyruvate isomerase: OEG81_14800.
- Glycine <=> L-2-Amino-3-oxobutanoic acid. Acetyl-CoA + Glycine <=> CoA + L-2-Amino-3-oxobutanoic acid (R00371, EC 2.3.1.29). Catalysed by glycine C-acetyltransferase: OEG81_16735.
- L-Threonine <=> L-2-Amino-3-oxobutanoic acid. L-Threonine + NAD+ <=> L-2-Amino-3-oxobutanoic acid + NADH + H+ (R01465, EC 1.1.1.103). Catalysed by threonine 3-dehydrogenase: tdh (OEG81_16730).
- D-Threonine <=> Glycine. D-Threonine <=> Glycine + Acetaldehyde (R08195, EC 4.1.2.42). Catalysed by D-threonine aldolase: OEG81_00330.
- Oxaloacetate <=> Pyruvate. Oxaloacetate <=> Pyruvate + CO2 (R00217, EC 4.1.1.112). Catalysed by oxaloacetate decarboxylase: OEG81_15880.
- Pyruvate <=> (S)-Lactate. (S)-Lactate + 2 Ferricytochrome c <=> Pyruvate + 2 Ferrocytochrome c + 2 H+ (R00196, EC 1.1.2.3). Catalysed by L-lactate dehydrogenase (cytochrome): OEG81_01000, OEG81_05160.
- Acetate <=> Acetyl adenylate. ATP + Acetate <=> Diphosphate + Acetyl adenylate (R00316, EC 6.2.1.1). Catalysed by acetyl-CoA synthetase: acs, OEG81_04580, OEG81_05885.
- Acetyl adenylate <=> Acetyl-CoA. Acetyl adenylate + CoA <=> AMP + Acetyl-CoA (R00236, EC 6.2.1.1). Catalysed by acetyl-CoA synthetase: acs, OEG81_04580, OEG81_05885.
- Acetaldehyde <=> Acetate. Acetaldehyde + NAD+ + H2O <=> Acetate + NADH + H+ (R00710, EC 1.2.1.3). Catalysed by aldehyde dehydrogenase (NAD+): OEG81_00810, OEG81_03230, OEG81_13710.
- Methylphosphonate <=> alpha-D-Ribose 1-methylphosphonate 5-triphosphate. ATP + Methylphosphonate <=> alpha-D-Ribose 1-methylphosphonate 5-triphosphate + Adenine (R10185, EC 2.7.8.37). Catalysed by alpha-D-ribose 1-methylphosphonate 5-triphosphate synthase subunit PhnL: phnL (OEG81_10220); alpha-D-ribose 1-methylphosphonate 5-triphosphate synthase subunit PhnI: OEG81_10235; alpha-D-ribose 1-methylphosphonate 5-triphosphate synthase subunit PhnH: phnH (OEG81_10240); alpha-D-ribose 1-methylphosphonate 5-triphosphate synthase subunit PhnG: phnG (OEG81_10245).
- alpha-D-Ribose 1-methylphosphonate 5-triphosphate <=> alpha-D-Ribose 1-methylphosphonate 5-phosphate. alpha-D-Ribose 1-methylphosphonate 5-triphosphate + H2O <=> alpha-D-Ribose 1-methylphosphonate 5-phosphate + Diphosphate (R10186, EC 3.6.1.63). Catalysed by alpha-D-ribose 1-methylphosphonate 5-triphosphate diphosphatase: OEG81_10215.
- alpha-D-Ribose 1-methylphosphonate 5-phosphate <=> alpha-D-Ribose 1,2-cyclic phosphate 5-phosphate. alpha-D-Ribose 1-methylphosphonate 5-phosphate + S-Adenosyl-L-methionine + Reduced acceptor <=> alpha-D-Ribose 1,2-cyclic phosphate 5-phosphate + Methane + L-Methionine + 5'-Deoxyadenosine + Acceptor (R10204, EC 4.7.1.1). Catalysed by alpha-D-ribose 1-methylphosphonate 5-phosphate C-P lyase: OEG81_10230.
- alpha-D-Ribose 1,2-cyclic phosphate 5-phosphate <=> D-Ribose 1,5-bisphosphate. alpha-D-Ribose 1,2-cyclic phosphate 5-phosphate + H2O <=> D-Ribose 1,5-bisphosphate (R10205, EC 3.1.4.55). Catalysed by phosphoribosyl 1,2-cyclic phosphate phosphodiesterase: phnP (OEG81_10205).
- D-Ribose 1,5-bisphosphate <=> 5-Phospho-alpha-D-ribose 1-diphosphate. D-Ribose 1,5-bisphosphate + ATP <=> 5-Phospho-alpha-D-ribose 1-diphosphate + ADP (R06836, EC 2.7.4.23). Catalysed by ribose 1,5-bisphosphokinase: phnN (OEG81_10210).
- (S)-Lactate <=> Lactoyl-CoA. Lactoyl-CoA + Propanoate <=> (S)-Lactate + Propanoyl-CoA (R01449, EC 2.8.3.1). Catalysed by propionate CoA-transferase: OEG81_16410.
- Pyruvate <=> (R)-Lactate. (R)-Lactate + 2 Ferricytochrome c <=> Pyruvate + 2 Ferrocytochrome c + 2 H+ (R00197, EC 1.1.2.4). Catalysed by D-lactate dehydrogenase (cytochrome): OEG81_11405.
- Acetyl phosphate <=> Acetate. Acetyl phosphate + H2O <=> Acetate + Orthophosphate (R00317, EC 3.6.1.7). Catalysed by acylphosphatase: OEG81_09180.
- Pyruvate <=> Acetyl-CoA. Pyruvate + CoA + NAD+ <=> Acetyl-CoA + CO2 + NADH + H+ (R00209, EC 1.2.1.104). Catalysed by pyruvate dehydrogenase E1 component: mdeB (OEG81_00945), aceE (OEG81_08630); dihydrolipoyl dehydrogenase: lpdA, OEG81_08600; pyruvate dehydrogenase E2 component (dihydrolipoyllysine-residue acetyltransferase): aceF (OEG81_08635).
- Pyruvate <=> L-Cysteine. L-Cysteine + H2O <=> Hydrogen sulfide + Pyruvate + Ammonia (R00782, EC 4.4.1.1, 4.4.1.13). Catalysed by cystathionine gamma-lyase: OEG81_04745; cysteine-S-conjugate beta-lyase: metC, OEG81_15120.
- L-Cystine <=> Thiocysteine. L-Cystine + H2O <=> Pyruvate + Ammonia + Thiocysteine (R02408, EC 4.4.1.1, 4.4.1.13). Catalysed by cystathionine gamma-lyase: OEG81_04745; cysteine-S-conjugate beta-lyase: metC, OEG81_15120.
- L-Cysteate <=> Pyruvate. L-Cysteate + H2O <=> Pyruvate + HSO3- + Ammonia (R07634, EC 4.4.1.25). Catalysed by L-cysteate sulfo-lyase: OEG81_14910.
- Pyruvate <=> D-Alanine. D-Alanine + 2-Oxoglutarate <=> Pyruvate + D-Glutamate (R01148, EC 2.6.1.21). Catalysed by D-alanine transaminase: OEG81_01610.
- D-Alanine <=> D-Alanyl-D-alanine. ATP + 2 D-Alanine <=> ADP + Orthophosphate + D-Alanyl-D-alanine (R01150, EC 6.3.2.4). Catalysed by D-alanine-D-alanine ligase: OEG81_03970.
- Pyruvate <=> D-Alanine. D-Amino acid + Pyruvate <=> 2-Oxo acid + D-Alanine (R01344, EC 2.6.1.21). Catalysed by D-alanine transaminase: OEG81_01610.
- Pyruvate <=> Mercaptopyruvate. Mercaptopyruvate + Thioredoxin <=> Hydrogen sulfide + Pyruvate + Thioredoxin disulfide (R03105, EC 2.8.1.2). Catalysed by thiosulfate/3-mercaptopyruvate sulfurtransferase: OEG81_11960.
- L-Cysteine <=> D-Cysteine (R00903, EC 5.1.1.10). Catalysed by amino-acid racemase: OEG81_07970.
- L-Cysteine + [Enzyme]-cysteine <=> [Enzyme]-S-sulfanylcysteine. [Enzyme]-cysteine + L-Cysteine <=> [Enzyme]-S-sulfanylcysteine + L-Alanine (R07460, EC 2.8.1.7). Catalysed by cysteine desulfurase: OEG81_07855.
- Phosphoenolpyruvate <=> Pyruvate. Nucleoside triphosphate + Pyruvate <=> NDP + Phosphoenolpyruvate (R02320, EC 2.7.1.40). Catalysed by pyruvate kinase: pyk.
- Glyoxylate <=> Glycolate. Glycolate + NAD+ <=> Glyoxylate + NADH + H+ (R00717, EC 1.1.1.29). Catalysed by glycerate dehydrogenase: OEG81_09270.
- 2-Oxoglutarate <=> Succinyl-CoA. 2-Oxoglutarate + CoA + NAD+ <=> Succinyl-CoA + CO2 + NADH + H+ (R08549, EC 1.2.1.105). Catalysed by 2-oxoglutarate dehydrogenase E1 component: OEG81_12140; dihydrolipoyl dehydrogenase: lpdA, OEG81_08600; 2-oxoglutarate dehydrogenase E2 component (dihydrolipoamide succinyltransferase): odhB.
- L-Glutamine <=> D-Glutamine (R00579, EC 5.1.1.10). Catalysed by amino-acid racemase: OEG81_07970.
- (3S)-Citramalyl-CoA <=> Itaconyl-CoA. (3S)-Citramalyl-CoA <=> Itaconyl-CoA + H2O (R02491, EC 4.2.1.56). Catalysed by itaconyl-CoA hydratase: OEG81_02055; itaconyl-CoA hydratase / mesaconyl-C4 CoA hydratase: OEG81_04175.
- (3S)-Citramalyl-CoA <=> (S)-2-Methylmalate. Succinyl-CoA + (S)-2-Methylmalate <=> Succinate + (3S)-Citramalyl-CoA (R03154, EC 2.8.3.22). Catalysed by itaconate CoA-transferase: OEG81_04180.
- Succinate semialdehyde <=> 2,4-Dihydroxyhept-2-enedioate. Succinate semialdehyde + Pyruvate <=> 2,4-Dihydroxyhept-2-enedioate (R01647, EC 4.1.2.52). Catalysed by 4-hydroxy-2-oxoheptanedioate aldolase: OEG81_00645.
- 4-Hydroxybutanoic acid <=> Succinate semialdehyde. 4-Hydroxybutanoic acid + NAD+ <=> Succinate semialdehyde + NADH + H+ (R01644, EC 1.1.1.61). Catalysed by 4-hydroxybutyrate dehydrogenase: OEG81_01465, OEG81_17500; 4-hydroxybutyrate dehydrogenase / sulfolactaldehyde 3-reductase: OEG81_00905.
- 2-Methylpropanoyl-CoA <=> 2-Methylprop-2-enoyl-CoA. 2-Methylpropanoyl-CoA + Acceptor <=> 2-Methylprop-2-enoyl-CoA + Reduced acceptor (R02661, EC 1.3.8.7). Catalysed by acyl-CoA dehydrogenase: OEG81_02685, OEG81_07535, OEG81_09435, OEG81_12730.
- 2-Methylprop-2-enoyl-CoA <=> (S)-3-Hydroxyisobutyryl-CoA. 2-Methylprop-2-enoyl-CoA + H2O <=> (S)-3-Hydroxyisobutyryl-CoA (R04224, EC 4.2.1.17). Catalysed by enoyl-CoA hydratase: OEG81_02280.
- (S)-3-Hydroxyisobutyrate <=> (S)-Methylmalonate semialdehyde. (S)-3-Hydroxyisobutyrate + NAD+ <=> (S)-Methylmalonate semialdehyde + NADH + H+ (R05066, EC 1.1.1.31). Catalysed by 3-hydroxyisobutyrate dehydrogenase: mmsB (OEG81_08820), OEG81_16800.
- (S)-Methylmalonate semialdehyde <=> Propanoyl-CoA. (S)-Methylmalonate semialdehyde + CoA + NAD+ <=> Propanoyl-CoA + CO2 + NADH + H+ (R00935, EC 1.2.1.27). Catalysed by malonate-semialdehyde dehydrogenase (acetylating) / methylmalonate-semialdehyde dehydrogenase: OEG81_05660, OEG81_09250.
- (S)-Methylmalonate semialdehyde <=> Methylmalonate. (S)-Methylmalonate semialdehyde + NAD+ + H2O <=> Methylmalonate + NADH + H+ (R03869, EC 1.2.1.3). Catalysed by aldehyde dehydrogenase (NAD+): OEG81_00810, OEG81_03230, OEG81_13710.
- (S)-Methylmalonate semialdehyde <=> L-3-Aminoisobutanoate. L-Alanine + (S)-Methylmalonate semialdehyde <=> Pyruvate + L-3-Aminoisobutanoate (R04187, EC 2.6.1.18). Catalysed by beta-alanine--pyruvate transaminase: OEG81_14460.
- 2-Methylpropanoyl-CoA <=> [Dihydrolipoyllysine-residue (2-methylpropanoyl)transferase] S-(2-methylpropanoyl)dihydrolipoyllysine. 2-Methylpropanoyl-CoA + Enzyme N6-(dihydrolipoyl)lysine <=> CoA + [Dihydrolipoyllysine-residue (2-methylpropanoyl)transferase] S-(2-methylpropanoyl)dihydrolipoyllysine (R02662, EC 2.3.1.168). Catalysed by 2-oxoisovalerate dehydrogenase E2 component (dihydrolipoyl transacylase): OEG81_08070.
- D-Phenylalanine <=> Phenylpyruvate. D-Phenylalanine + H2O + Quinone <=> Phenylpyruvate + Ammonia + Hydroquinone (R01374, EC 1.4.5.1). Catalysed by D-amino-acid dehydrogenase: OEG81_02625, OEG81_10635.
- Phenylpyruvate <=> 2-Hydroxyphenylacetate. Phenylpyruvate + Oxygen <=> 2-Hydroxyphenylacetate + CO2 (R01372, EC 1.13.11.27). Catalysed by 4-hydroxyphenylpyruvate dioxygenase: hppD.
- 2-Benzylmalic acid <=> 3-Benzylmalic acid (R10501, EC 4.2.1.-). Catalysed by 3-benzylmalate isomerase: OEG81_15005.
- D-Phenylalanine <=> Phenylpyruvate. D-Phenylalanine + 2-Oxoglutarate <=> Phenylpyruvate + D-Glutamate (R01582, EC 2.6.1.21). Catalysed by D-alanine transaminase: OEG81_01610.
- 2-Phenylacetamide <=> Phenylacetic acid. 2-Phenylacetamide + H2O <=> Phenylacetic acid + Ammonia (R02540, EC 3.5.1.4). Catalysed by amidase: OEG81_15690.
- 3-Fumarylpyruvate <=> Fumarate + Pyruvate. 3-Fumarylpyruvate + H2O <=> Fumarate + Pyruvate (R01085, EC 3.7.1.20). Catalysed by fumarylpyruvate hydrolase: OEG81_05100, OEG81_10275.
- Itaconate <=> Itaconyl-CoA. ATP + Itaconate + CoA <=> ADP + Orthophosphate + Itaconyl-CoA (R02404, EC 6.2.1.5). Catalysed by succinyl-CoA synthetase alpha subunit: sucD; succinyl-CoA synthetase beta subunit: sucC.
- Itaconate <=> Itaconyl-CoA. Succinyl-CoA + Itaconate <=> Succinate + Itaconyl-CoA (R02407, EC 2.8.3.-). Catalysed by itaconate CoA-transferase: OEG81_04180.
- GTP <=> Guanosine 3'-diphosphate 5'-triphosphate. ATP + GTP <=> AMP + Guanosine 3'-diphosphate 5'-triphosphate (R00429, EC 2.7.6.5). Catalysed by GTP pyrophosphokinase: OEG81_05450; GTP diphosphokinase / guanosine-3',5'-bis(diphosphate) 3'-diphosphatase: OEG81_08485.
- Guanosine 3'-diphosphate 5'-triphosphate <=> Guanosine 3',5'-bis(diphosphate). Guanosine 3'-diphosphate 5'-triphosphate + H2O <=> Guanosine 3',5'-bis(diphosphate) + Orthophosphate (R03409, EC 3.6.1.11, 3.6.1.40). Catalysed by exopolyphosphatase / guanosine-5'-triphosphate,3'-diphosphate pyrophosphatase: ppx (OEG81_04485).
- Guanosine 3',5'-bis(diphosphate) <=> GDP. Guanosine 3',5'-bis(diphosphate) + H2O <=> GDP + Diphosphate (R00336, EC 3.1.7.2). Catalysed by GTP diphosphokinase / guanosine-3',5'-bis(diphosphate) 3'-diphosphatase: OEG81_08485.
- GDP <=> GTP. GTP + Pyruvate <=> GDP + Phosphoenolpyruvate (R00430, EC 2.7.1.40). Catalysed by pyruvate kinase: pyk.
- Xanthosine 5'-phosphate <=> Xanthosine. Xanthosine 5'-phosphate + H2O <=> Xanthosine + Orthophosphate (R02719, EC 3.1.3.5). Catalysed by 5'/3'-nucleotidase: surE.
- dGTP <=> dGMP. dGTP + H2O <=> dGMP + Diphosphate (R01855, EC 3.6.1.-). Catalysed by XTP/dITP diphosphohydrolase: rdgB (OEG81_09425).
- dGTP <=> Deoxyguanosine. dGTP + H2O <=> Deoxyguanosine + Triphosphate (R01856, EC 3.1.5.1). Catalysed by dGTPase: OEG81_17565.
- Deoxyguanosine <=> dGMP. dGMP + H2O <=> Deoxyguanosine + Orthophosphate (R01968, EC 3.1.3.5). Catalysed by 5'/3'-nucleotidase: surE.
- GTP <=> dGTP. GTP + Formate <=> dGTP + CO2 + H2O (R11633, EC 1.1.98.6). Catalysed by ribonucleoside-triphosphate reductase (formate): OEG81_07215.
- Dihydrofolate <=> Folate. Dihydrofolate + NAD+ <=> Folate + NADH + H+ (R02235, EC 1.5.1.3). Catalysed by dihydrofolate reductase: OEG81_14455.
- Folate <=> Tetrahydrofolate. Tetrahydrofolate + 2 NAD+ <=> Folate + 2 NADH + 2 H+ (R00937, EC 1.5.1.3). Catalysed by dihydrofolate reductase: OEG81_14455.
- Tetrahydrofolate <=> 10-Formyltetrahydrofolate. 10-Formyltetrahydrofolate + H2O <=> Formate + Tetrahydrofolate (R00944, EC 3.5.1.10). Catalysed by formyltetrahydrofolate deformylase: purU (OEG81_13590).
- Folinic acid <=> 5,10-Methenyltetrahydrofolate. ATP + Folinic acid + H+ <=> ADP + Orthophosphate + 5,10-Methenyltetrahydrofolate (R02301, EC 6.3.3.2). Catalysed by 5-formyltetrahydrofolate cyclo-ligase: OEG81_01815.
- Tetrahydrofolate <=> 10-Formyltetrahydrofolate. L-Methionyl-tRNA + 10-Formyltetrahydrofolate <=> Tetrahydrofolate + N-Formylmethionyl-tRNA (R03940, EC 2.1.2.9). Catalysed by methionyl-tRNA formyltransferase: fmt (OEG81_16445).
- Tetrahydrofolate <=> 5,10-Methenyltetrahydrofolate. 5'-Phosphoribosylglycinamide + 5,10-Methenyltetrahydrofolate + H2O <=> 5'-Phosphoribosyl-N-formylglycinamide + Tetrahydrofolate (R04326, EC 2.1.2.2). Catalysed by phosphoribosylglycinamide formyltransferase 1: purN.
- Folate <=> Tetrahydrofolate. Tetrahydrofolate + 2 NADP+ <=> Folate + 2 NADPH + 2 H+ (R00940, EC 1.5.1.3). Catalysed by dihydrofolate reductase: OEG81_14455.
- Dihydrofolate <=> Folate. Dihydrofolate + NADP+ <=> Folate + NADPH + H+ (R02236, EC 1.5.1.3). Catalysed by dihydrofolate reductase: OEG81_14455.
- L-Methionine <=> Methanethiol. O-Acetyl-L-homoserine + Methanethiol <=> L-Methionine + Acetate (R00651, EC 2.5.1.49). Catalysed by O-acetylhomoserine (thiol)-lyase: OEG81_03315, OEG81_07070.
- Thiosulfate <=> Sulfite. Thiosulfate + Cyanide ion <=> Sulfite + Thiocyanate (R01931, EC 2.8.1.1). Catalysed by thiosulfate/3-mercaptopyruvate sulfurtransferase: OEG81_11960.
- P1,P4-Bis(5'-adenosyl)tetraphosphate <=> ADP. P1,P4-Bis(5'-adenosyl)tetraphosphate + H2O <=> 2 ADP (R00125, EC 3.6.1.41). Catalysed by bis(5'-nucleosyl)-tetraphosphatase (symmetrical): OEG81_02735.
- AMP <=> Adenine. AMP + H2O <=> Adenine + D-Ribose 5-phosphate (R00182, EC 3.2.2.4). Catalysed by AMP nucleosidase: OEG81_00235.
- AMP <=> Adenosine. ATP + Adenosine <=> ADP + AMP (R00185, EC 2.7.1.20). Catalysed by adenosine kinase: OEG81_02805.
- Adenosine <=> Adenine. Adenosine + Orthophosphate <=> Adenine + alpha-D-Ribose 1-phosphate (R01561, EC 2.4.2.1). Catalysed by purine-nucleoside/S-methyl-5'-thioadenosine phosphorylase / adenosine deaminase: pgeF.
- AMP <=> Adenine. AMP + Diphosphate <=> Adenine + 5-Phospho-alpha-D-ribose 1-diphosphate (R00190, EC 2.4.2.7). Catalysed by adenine phosphoribosyltransferase: OEG81_16210.
- 3',5'-Cyclic AMP <=> AMP. 3',5'-Cyclic AMP + H2O <=> AMP (R00191, EC 3.1.4.53). Catalysed by 3',5'-cyclic-AMP phosphodiesterase: OEG81_00435.
- dATP <=> dADP. dATP + Pyruvate <=> dADP + Phosphoenolpyruvate (R01138, EC 2.7.1.40). Catalysed by pyruvate kinase: pyk.
- dADP <=> dAMP. ATP + dAMP <=> ADP + dADP (R01547, EC 2.7.4.3). Catalysed by adenylate kinase: adk.
- dAMP <=> Deoxyadenosine. dAMP + H2O <=> Deoxyadenosine + Orthophosphate (R02088, EC 3.1.3.5). Catalysed by 5'/3'-nucleotidase: surE.
- ATP <=> dATP. ATP + Formate <=> dATP + CO2 + H2O (R11634, EC 1.1.98.6). Catalysed by ribonucleoside-triphosphate reductase (formate): OEG81_07215.
- Sulfite <=> Sulfate. Sulfite + Oxygen + H2O <=> Sulfate + Hydrogen peroxide (R00533, EC 1.8.3.1). Catalysed by sulfite oxidase: OEG81_13850.
- Cob(I)yrinate a,c diamide <=> Adenosyl cobyrinate a,c diamide. Cob(I)yrinate a,c diamide + ATP <=> Adenosyl cobyrinate a,c diamide + Triphosphate (R05220, EC 2.5.1.17). Catalysed by cob(I)alamin adenosyltransferase: OEG81_01705.
- 1-(5'-Phosphoribosyl)-5-amino-4-imidazolecarboxamide <=> 5-Amino-4-imidazolecarboxyamide. 1-(5'-Phosphoribosyl)-5-amino-4-imidazolecarboxamide + Diphosphate <=> 5-Amino-4-imidazolecarboxyamide + 5-Phospho-alpha-D-ribose 1-diphosphate (R04378, EC 2.4.2.7). Catalysed by adenine phosphoribosyltransferase: OEG81_16210.
- Hypoxanthine <=> Adenine. Adenine + H2O <=> Hypoxanthine + Ammonia (R01244, EC 3.5.4.2). Catalysed by adenine deaminase: OEG81_05185.
